# Folate transport and metabolism - Pseudomonas aeruginosa PAO1-VE13
KEGG pathway paev04981
Organism: Pseudomonas aeruginosa PAO1-VE13 (Prokaryotes > Bacteria > other Gammaproteobacteria > Pseudomonas)
Derived from the reference map by orthology, which does not show that the pathway is active here.
Class: Organismal Systems > Digestive system

Genes
* N297_5406: 5-formyltetrahydrofolate cyclo-ligase [K01934; EC 6.3.3.2]
* N297_359: dihydrofolate reductase family protein [K00287; EC 1.5.1.3]
* N297_2517: beta-eliminating lyase family protein [K00600; EC 2.1.2.1]
* glyA2 (N297_4754): serine hydroxymethyltransferase 2 [K00600; EC 2.1.2.1]
* N297_5601: beta-eliminating lyase family protein [K00600; EC 2.1.2.1]
* thyA (N297_351): thymidylate synthase [K00560; EC 2.1.1.45]
* metH (N297_1900): methionine synthase [K00548; EC 2.1.1.13]
